Recon2.2_FBC_gene_names_fixed (PhysiCelldFBA/dfba_sbml_models): Ascorbate and aldarate metabolism
Organism: an organism or community that the file does not name
13 reactions and 14 genes.
The model file names no subsystems; reactions are grouped by the subsystem or pathway that their identifiers have in BiGG, VMH, KEGG or MetaCyc, so a group may be only a fragment of its pathway.

1. D-Glucuronolactone:NAD+ oxidoreductase, mitochondrial, EC 1.2.1.3
   D-glucurono-6,3-lactone + 2 water + NAD(1-) => D-glucarate(2-) + 3 proton + NADH(2-)  (mitochondrion)
   Genes: HGNC_404 or HGNC_406 or HGNC_407

2. gluconolactonase, endoplasmic reticulum, EC 3.1.1.17, 3.1.1.25
   L-gulonate + proton <=> L-gulono-1,4-lactone + water  (endoplasmic reticulum)

3. uronolactonase, endoplasmic reticulum, EC 3.1.1.19
   D-glucuronate + proton <=> D-glucurono-6,3-lactone + water  (endoplasmic reticulum)

4. ascorbic acid oxidase
   L-ascorbate + 2 proton + 2 superoxide => dehydroascorbide(1-) + 2 hydrogen peroxide  (cytoplasm)

5. L-Dehydroascorbate lactonohydrolase, EC 3.1.1.17
   dehydroascorbide(1-) + water => 2,3-diketogulonate  (cytoplasm)

6. 2,3-dioxo-L-gulonate decarboxylase (L-lyxonate-forming), EC 4.1.1.-
   2,3-diketogulonate + water => carbon dioxide + L-lyxonate  (cytoplasm)

7. 2,3-dioxo-L-gulonate decarboxylase (L-xylonate-forming), EC 4.1.1.-
   2,3-diketogulonate + water => carbon dioxide + L-xylonate  (cytoplasm)

8. 2,3-dioxo-L-gulonate:hydrogen peroxide oxireductase
   2,3-diketogulonate + hydrogen peroxide => 2 proton + oxalate(2-) + L-threonate  (cytoplasm)

9. 2,3-dioxo-L-gulonate:hydrogen peroxide oxireductase
   2,3-diketogulonate + water => L-erythrulose + proton + oxalate(2-)  (cytoplasm)

10. dehydroascorbate reductase
   dehydroascorbide(1-) + proton + NADPH(4-) => L-ascorbate + NADP(3-)  (cytoplasm)
   Genes: HGNC_16065 or HGNC_4330 or HGNC_13312

11. glucuronolactone reductase, EC 1.1.1.20
   L-gulono-1,4-lactone + NADP(3-) <=> D-glucurono-6,3-lactone + proton + NADPH(4-)  (cytoplasm)

12. D-Glucuronolactone:NAD+ oxidoreductase, EC 1.2.1.3
   D-glucurono-6,3-lactone + 2 water + NAD(1-) => D-glucarate(2-) + 3 proton + NADH(2-)  (cytoplasm)
   Genes: HGNC_15472 or HGNC_402 or HGNC_403 or HGNC_405 or HGNC_409 or HGNC_410 or HGNC_411 or HGNC_412

13. Glutathione dehydrogenase (dehydroascorbate reductase), EC 1.8.5.1
   dehydroascorbide(1-) + 2 glutathionate(1-) => L-ascorbate + glutathione disulfide(2-)  (cytoplasm)
   Genes: HGNC_4330 or HGNC_16065 or HGNC_16065